# Cardiolipin Biosynthesis CL(15:1(9Z)/20:0/15:1(9Z)/20:0) (PW012390)

Organism: Saccharomyces cerevisiae S288C
Source: YMDB

## Reactions of these enzymes among the pathway's metabolites
1. PA(15:1(9Z)/20:0) + Hydrogen Ion + Cytidine triphosphate => Pyrophosphate + CDP-DG(15:1(9Z)/20:0); enzyme: Phosphatidate cytidylyltransferase (CDS1), Phosphatidate cytidylyltransferase, mitochondrial (TAM41)
2. CDP-DG(15:1(9Z)/20:0) + Glycerol 3-phosphate => PGP(15:1(9Z)/20:0) + Hydrogen Ion + Cytidine monophosphate; enzyme: CDP-diacylglycerol--glycerol-3-phosphate 3-phosphatidyltransferase (PGS1)
3. PGP(15:1(9Z)/20:0) + Water => Phosphate + PG(15:1(9Z)/20:0); enzyme: Phosphatidylglycerophosphatase GEP4, mitochondrial (GEP4)
4. PG(15:1(9Z)/20:0) + CDP-DG(15:1(9Z)/20:0) => Cytidine monophosphate + Hydrogen Ion + CL(15:1(9Z)/20:0/15:1(9Z)/20:0); enzyme: Cardiolipin synthase (CRD1)
5. CL(15:1(9Z)/20:0/15:1(9Z)/20:0) => 1-MLCL(0:0/16:0/16:0/16:0); enzyme: Cld1p (N1P9W4)
6. 2-MLCL(16:0/16:0/16:0/0:0) => CL(15:1(9Z)/20:0/15:1(9Z)/20:0); enzyme: Taz1p (N1NWI7)

## Proteins
Probable 1-acyl-sn-glycerol-3-phosphate acyltransferase (SLC1, YDL052C, P33333); Glycerol-3-phosphate O-acyltransferase 1 (GPT1, YBL011W, P32784); Glycerol-3-phosphate O-acyltransferase 2 (GPT2, YKR067W, P36148); Lysophospholipid acyltransferase (ALE1, YOR175C, Q08548); CDP-diacylglycerol--glycerol-3-phosphate 3-phosphatidyltransferase (PGS1, YCL004W, P25578); Phosphatidate cytidylyltransferase (CDS1, YBR029C, P38221); Cardiolipin synthase (CRD1, YDL142C, Q07560); Lipase 5 (TGL5, YOR081C, Q12043); Lipase 4 (TGL4, YKR089C, P36165); Phosphatidylglycerophosphatase GEP4, mitochondrial (GEP4, YHR100C, P38812); Taz1p (N1NWI7); Cld1p (N1P9W4); Mitochondrial distribution and morphology protein 35 (MDM35, YKL053C-A, O60200); Mitochondrial distribution and morphology protein 10 (MDM10, YAL010C, P18409); Maintenance of mitochondrial morphology protein 1 (MMM1, YLL006W, P41800); Mitochondrial distribution and morphology protein 34 (MDM34, YGL219C, P53083); Phosphatidate cytidylyltransferase, mitochondrial (TAM41, YGR046W, P53230); Protein UPS1, mitochondrial (UPS1, YLR193C, Q05776); Lysophosphatidic acid:oleoyl-CoA acyltransferase 1 (LOA1, YPR139C, Q06508); Mitochondrial distribution and morphology protein 12 (MDM12, YOL009C, Q92328)

## Metabolites
Coenzyme A; Glycerol 3-phosphate; Pyrophosphate; LPA(16:0/0:0); Cytidine triphosphate; Palmityl-CoA; Dihydroxyacetone phosphate; Cytidine monophosphate; NADPH; NADP; hexadec-2-enoyl-CoA; palmitoyl-CoA; hydron; water; phosphate; PA(16:0/16:1(9Z)); CL(15:1(9Z)/20:0/15:1(9Z)/20:0); 1-MLCL(0:0/16:0/16:0/16:0); 2-MLCL(16:0/16:0/16:0/0:0); CDP-DG(15:1(9Z)/20:0); PA(15:1(9Z)/20:0); PGP(15:1(9Z)/20:0); PG(15:1(9Z)/20:0); Glycerone phosphate